AGORA2 Acinetobacter baumannii AB 2008 15 52: Nitrogen metabolism
Organism: Acinetobacter baumannii AB 2008 15 52
5 reactions and 3 genes.

1. nitric oxide dioxygenase (NODOx), EC 1.14.12.17
   Nicotinamide adenine dinucleotide - reduced + 2 Nitric oxide + 2 O2 => proton + Nicotinamide adenine dinucleotide + 2 Nitrate  (cytosol)
   Genes: 1221257.3.1304_87.peg
   MetaNetX MNXR3849

2. nitrate reductase NADH (NTRARx), EC 1.7.1.1
   proton + Nicotinamide adenine dinucleotide - reduced + Nitrate => Water + Nicotinamide adenine dinucleotide + Nitrite  (cytosol)
   Genes: 1221257.3.2722_34.peg

3. nitrate reductase NADPH (NTRARy), EC 1.7.1.3
   proton + Nicotinamide adenine dinucleotide phosphate - reduced + Nitrate => Water + Nicotinamide adenine dinucleotide phosphate + Nitrite  (cytosol)
   Genes: 1221257.3.2722_34.peg
   MetaNetX MNXR6576

4. nitric oxide dioxygenase (NODOy), EC 1.14.12.17
   Nicotinamide adenine dinucleotide phosphate - reduced + 2 Nitric oxide + 2 O2 => proton + Nicotinamide adenine dinucleotide phosphate + 2 Nitrate  (cytosol)
   Genes: 1221257.3.1304_87.peg
   MetaNetX MNXR3850

5. Ureidoglycolate hydrolase (UGLYCH), EC 3.5.3.19
   Water + 2 proton + (-)-Ureidoglycolate => Carbon dioxide + glyoxylate + 2 Ammonium  (cytosol)
   Genes: B753_RS0100625
   MetaNetX MNXR84388